Lysine biosynthesis - Helicobacter pylori UM066
KEGG pathway hpyu00300
Organism: Helicobacter pylori UM066 (Prokaryotes > Bacteria > Campylobacterota > Helicobacter)
Genes are placed on KEGG's reference pathway by orthology. The organism may not use every step.
Class: Metabolism > Amino acid metabolism

## Lysine biosynthesis, succinyl-DAP pathway, aspartate => lysine (module M00016, partly present)
1) L-Aspartate => 4-Phospho-L-aspartate. ATP + L-Aspartate <=> ADP + 4-Phospho-L-aspartate (R00480, EC 2.7.2.4). Catalysed by aspartate kinase: K751_01470.
2) 4-Phospho-L-aspartate => L-Aspartate 4-semialdehyde. L-Aspartate 4-semialdehyde + Orthophosphate + NADP+ <=> 4-Phospho-L-aspartate + NADPH + H+ (R02291, EC 1.2.1.11). Catalysed by aspartate-semialdehyde dehydrogenase: K751_01660.
3) L-Aspartate 4-semialdehyde => (2S,4S)-4-Hydroxy-2,3,4,5-tetrahydrodipicolinate. L-Aspartate 4-semialdehyde + Pyruvate <=> (2S,4S)-4-Hydroxy-2,3,4,5-tetrahydrodipicolinate + H2O (R10147, EC 4.3.3.7). Catalysed by 4-hydroxy-tetrahydrodipicolinate synthase: K751_05285.
4) (2S,4S)-4-Hydroxy-2,3,4,5-tetrahydrodipicolinate => 2,3,4,5-Tetrahydrodipicolinate. 2,3,4,5-Tetrahydrodipicolinate + NAD+ + H2O <=> (2S,4S)-4-Hydroxy-2,3,4,5-tetrahydrodipicolinate + NADH + H+ (R04198, EC 1.17.1.8). Catalysed by 4-hydroxy-tetrahydrodipicolinate reductase: K751_03165. Alternatively: 2,3,4,5-Tetrahydrodipicolinate + NADP+ + H2O <=> (2S,4S)-4-Hydroxy-2,3,4,5-tetrahydrodipicolinate + NADPH + H+ (R04199, EC 1.17.1.8). Catalysed by 4-hydroxy-tetrahydrodipicolinate reductase: K751_03165.
5) 2,3,4,5-Tetrahydrodipicolinate => N-Succinyl-2-L-amino-6-oxoheptanedioate. Succinyl-CoA + 2,3,4,5-Tetrahydrodipicolinate + H2O <=> CoA + N-Succinyl-2-L-amino-6-oxoheptanedioate (R04365, EC 2.3.1.117). Catalysed by 2,3,4,5-tetrahydropyridine-2,6-dicarboxylate N-succinyltransferase: K751_03770.
6) N-Succinyl-2-L-amino-6-oxoheptanedioate <=> N-Succinyl-LL-2,6-diaminoheptanedioate. Reaction R04475. No gene is listed for this step.
7) N-Succinyl-LL-2,6-diaminoheptanedioate => LL-2,6-Diaminoheptanedioate. N-Succinyl-LL-2,6-diaminoheptanedioate + H2O <=> Succinate + LL-2,6-Diaminoheptanedioate (R02734, EC 3.5.1.18). Catalysed by succinyl-diaminopimelate desuccinylase: K751_06390.
8) LL-2,6-Diaminoheptanedioate <=> meso-2,6-Diaminoheptanedioate (R02735, EC 5.1.1.7). Catalysed by diaminopimelate epimerase: K751_03450.
9) meso-2,6-Diaminoheptanedioate => L-Lysine. meso-2,6-Diaminoheptanedioate <=> L-Lysine + CO2 (R00451, EC 4.1.1.20). Catalysed by diaminopimelate decarboxylase: K751_05990.

## Further reactions
  meso-2,6-Diaminoheptanedioate => UDP-N-acetylmuramoyl-L-alanyl-gamma-D-glutamyl-meso-2,6-diaminopimelate. ATP + UDP-N-acetylmuramoyl-L-alanyl-D-glutamate + meso-2,6-Diaminoheptanedioate <=> ADP + Orthophosphate + UDP-N-acetylmuramoyl-L-alanyl-gamma-D-glutamyl-meso-2,6-diaminopimelate (R02788, EC 6.3.2.13). Catalysed by UDP-N-acetylmuramoyl-L-alanyl-D-glutamate--2,6-diaminopimelate ligase: K751_00300.
  UDP-N-acetylmuramoyl-L-alanyl-gamma-D-glutamyl-meso-2,6-diaminopimelate => UDP-N-acetylmuramoyl-L-alanyl-D-glutamyl-6-carboxy-L-lysyl-D-alanyl-D-alanine. ATP + UDP-N-acetylmuramoyl-L-alanyl-gamma-D-glutamyl-meso-2,6-diaminopimelate + D-Alanyl-D-alanine <=> ADP + Orthophosphate + UDP-N-acetylmuramoyl-L-alanyl-D-glutamyl-6-carboxy-L-lysyl-D-alanyl-D-alanine (R04617, EC 6.3.2.10). Catalysed by UDP-N-acetylmuramoyl-tripeptide--D-alanyl-D-alanine ligase: K751_04345.
  L-Homoserine <=> L-Aspartate 4-semialdehyde. L-Homoserine + NAD+ <=> L-Aspartate 4-semialdehyde + NADH + H+ (R01773, EC 1.1.1.3). Catalysed by homoserine dehydrogenase: K751_04830.
  L-Homoserine <=> L-Aspartate 4-semialdehyde. L-Homoserine + NADP+ <=> L-Aspartate 4-semialdehyde + NADPH + H+ (R01775, EC 1.1.1.3). Catalysed by homoserine dehydrogenase: K751_04830.
